Nucleotide interconversion in Escherichia coli P0304816 11
Subsystem of AGORA2 Escherichia coli P0304816 11, a genome-scale metabolic model of Escherichia coli P0304816 11, version 2.01. It holds 77 reactions and 51 genes.

1. 2,3-Cyclic UMP 3-nucleotidohydrolase (23PDE2), EC 3.1.4.16
   2,3-cyclic UMP(1-) + H2O -> 3-UMP(2-) + H+  (cytosol)
   Genes: ECP030481611_RS24965

2. 2,3-Cyclic CMP 3-nucleotidohydrolase (23PDE4), EC 3.1.4.16
   2,3-Cyclic CMP + H2O -> 3-cmp + H+  (cytosol)
   Genes: ECP030481611_RS24965

3. 2,3-Cyclic AMP 3-nucleotidohydrolase (23PDE7), EC 3.1.4.16
   2,3-Cyclic AMP + H2O -> 3-AMP(2-) + H+  (cytosol)
   Genes: ECP030481611_RS24965

4. 2,3-Cyclic GMP 3-nucleotidohydrolase (23PDE9), EC 3.1.4.16
   2,3-Cyclic GMP + H2O -> 3-GMP + H+  (cytosol)
   Genes: ECP030481611_RS24965

5. Adenylate Kinase (ADK1), EC 2.7.4.3
   AMP + ATP <-> 2 ADP  (cytosol)
   Genes: 1116187.3.40_17.peg or 1116187.3.919_17.peg

6. adenylate kinase (Inorganic triphosphate) (ADK2), EC 2.7.4.3
   AMP + triphosphate(5-) <-> ADP + Diphosphate  (cytosol)
   Genes: ECP030481611_RS04760 or ECP030481611_RS00215

7. Adentylate Kinase (GTP) (ADK3), EC 2.7.4.10, 2.7.4.4
   AMP + GTP <-> ADP + GDP  (cytosol)
   Genes: 1116187.3.40_17.peg or 1116187.3.919_17.peg

8. Adenylate Cyclase (ADNCYC), EC 4.6.1.1
   ATP -> 3,5-cyclic AMP(1-) + Diphosphate  (cytosol)
   Genes: (ECP030481611_RS22830 or ECP030481611_RS19205) or (ECP030481611_RS22830 or ECP030481611_RS19205)

9. ADPribose Diphosphatase (ADPRDP), EC 3.6.1.13
   ADPribose + H2O -> AMP + 2 H+ + alpha-D-Ribose 5-phosphate  (cytosol)
   Genes: ECP030481611_RS19100

10. AMP nucleosidase (AMPN), EC 3.2.2.4
   AMP + H2O -> Adenine + alpha-D-Ribose 5-phosphate  (cytosol)
   Genes: ECP030481611_RS13275

11. adenine deaminase (ADD), EC 3.5.4.2
   Adenine + H2O + H+ -> Hypoxanthine + Ammonium  (cytosol)
   Genes: ECP030481611_RS22100

12. hypoxanthine dehydrogenase (HXAND), EC 1.17.1.4
   H2O + Hypoxanthine + NAD+ -> H+ + NADH + Xanthine  (cytosol)
   Genes: ECP030481611_RS03740 or ECP030481611_RS18155 or ECP030481611_RS18160 or ECP030481611_RS18165

13. Purine-Nucleoside Phosphorylase (Xanthosine) (PUNP7), EC 2.4.2.-, 2.4.2.1
   phosphate + xanthosine <-> alpha-D-Ribose 1-phosphate + Xanthine  (cytosol)
   Genes: ECP030481611_RS26440 or ECP030481611_RS15535

14. Purine-Nucleoside Phosphorylase (Adenosine) (PUNP1), EC 2.4.2.1
   Adenosine + phosphate <-> Adenine + alpha-D-Ribose 1-phosphate  (cytosol)
   Genes: ECP030481611_RS26440 or ECP030481611_RS15535

15. Ap4A hydrolase (AP4AH), EC 3.6.1.41
   P(1),P(4)-bis(5-adenosyl) tetraphosphate(4-) + H2O -> 2 ADP + 2 H+  (cytosol)
   Genes: ECP030481611_RS02400

16. 3, 5-Bisphosphate Nucleotidase (BPNT), EC 3.1.3.7, 3.1.3.97
   H2O + adenosine 3,5-bismonophosphate(4-) -> AMP + phosphate  (cytosol)
   Genes: ECP030481611_RS24970

17. ATPcytidine 5-Phosphotransferase (CYTDK1), EC 2.7.1.213, 2.7.1.48
   ATP + Cytidine -> ADP + CMP + H+  (cytosol)
   Genes: ECP030481611_RS13765

18. cytidine kinase (GTP) (CYTDK2), EC 2.7.1.213, 2.7.1.48
   Cytidine + GTP -> CMP + GDP + H+  (cytosol)
   Genes: ECP030481611_RS13765

19. Cytidylate Kinase (CMP) (CYTK1), EC 2.7.4.14, 2.7.4.25
   ATP + CMP <-> ADP + CDP  (cytosol)
   Genes: ECP030481611_RS07020

20. adenylate kinase (CTP) (ADK5)
   AMP + CTP <-> ADP + CDP  (cytosol)
   Genes: 1116187.3.40_17.peg or 1116187.3.919_17.peg

21. Nucleoside-Diphosphate Kinase (ATP:CDP) (NDPK3), EC 2.7.4.6
   ATP + CDP <-> ADP + CTP  (cytosol)
   Genes: ECP030481611_RS16085

22. dCTP deaminase (DCTPD2), EC 3.5.4.13
   CTP + H2O + H+ -> Ammonium + UTP  (cytosol)
   Genes: ECP030481611_RS13760

23. CTP Synthase (NH3) (CTPS1), EC 6.3.4.2
   ATP + Ammonium + UTP -> ADP + CTP + 2 H+ + phosphate  (cytosol)
   Genes: ECP030481611_RS17590

24. ribonucleoside-triphosphate reductase (CTP) (RNTR3), EC 1.17.4.2
   CTP + Reduced thioredoxin -> dCTP + H2O + Oxidized thioredoxin  (cytosol)
   Genes: ECP030481611_RS25080

25. adenylate kinase (dCTP) (ADK8)
   AMP + dCTP <-> ADP + dCDP  (cytosol)
   Genes: 1116187.3.40_17.peg or 1116187.3.919_17.peg

26. Cytidylate Kinase (dCMP) (CYTK2), EC 2.7.4.13, 2.7.4.14, 2.7.4.25
   ATP + dCMP <-> ADP + dCDP  (cytosol)
   Genes: ECP030481611_RS07020

27. Nucleoside-Diphosphate Kinase (ATP:dCDP) (NDPK7), EC 2.7.4.6
   ATP + dCDP <-> ADP + dCTP  (cytosol)
   Genes: ECP030481611_RS16085

28. dCTP deaminase (DCTPD), EC 3.5.4.13
   dCTP + H2O + H+ -> dUTP + Ammonium  (cytosol)
   Genes: ECP030481611_RS13760

29. adenylate kinase (dUTP) (ADK11)
   AMP + dUTP <-> ADP + dUDP  (cytosol)
   Genes: 1116187.3.40_17.peg or 1116187.3.919_17.peg

30. Nucleoside-Diphosphate Kinase (ATP:dUDP) (NDPK6), EC 2.7.4.6
   ATP + dUDP <-> ADP + dUTP  (cytosol)
   Genes: ECP030481611_RS16085

31. UTPcytidine 5-phosphotransferase (CYTDK4), EC 2.7.1.48
   Cytidine + UTP -> CMP + H+ + UDP  (cytosol)
   Genes: ECP030481611_RS13765

32. Nucleoside-Diphosphate Kinase (ATP:UDP) (NDPK2), EC 2.7.4.6
   ATP + UDP <-> ADP + UTP  (cytosol)
   Genes: 1116187.3.3135_16.peg

33. ribonucleoside-triphosphate reductase (UTP) (RNTR4), EC 1.17.4.2
   Reduced thioredoxin + UTP -> dUTP + H2O + Oxidized thioredoxin  (cytosol)
   Genes: ECP030481611_RS25080

34. Uridine triphosphate:AMP phosphotransferase (UTPATPT), EC 2.7.4.10
   AMP + UTP <-> ADP + UDP  (cytosol)
   Genes: 1116187.3.40_17.peg or 1116187.3.919_17.peg

35. Ribonucleoside-Diphosphate Reductase (CDP) (RNDR3), EC 1.17.4.1
   CDP + Reduced thioredoxin -> dCDP + H2O + Oxidized thioredoxin  (cytosol)
   Genes: ECP030481611_RS14750 or (ECP030481611_RS16765 and ECP030481611_RS16770 and ECP030481611_RS16775) or ECP030481611_RS14745

36. Deoxyguanylate Kinase (dGMP:ATP) (DGK1), EC 2.7.4.12, 2.7.4.13, 2.7.4.8
   ATP + dGMP <-> ADP + dGDP  (cytosol)
   Genes: ECP030481611_RS21995 or ECP030481611_RS24375

37. adenylate kinase (dGTP) (ADK9)
   AMP + dGTP <-> ADP + dGDP  (cytosol)
   Genes: 1116187.3.40_17.peg or 1116187.3.919_17.peg

38. Nucleoside-Diphosphate Kinase (ATP:dGDP) (NDPK5), EC 2.7.4.6
   ATP + dGDP <-> ADP + dGTP  (cytosol)
   Genes: ECP030481611_RS16085

39. Deoxyuridine Kinase (ATP:Deoxyuridine) (DURIK1), EC 2.7.1.145, 2.7.1.21
   ATP + Deoxyuridine -> ADP + dUMP + H+  (cytosol)
   Genes: ECP030481611_RS09475

40. Thymidylate Synthase (TMDS), EC 2.1.1.45
   dUMP + 5,10-Methylenetetrahydrofolate -> 7,8-Dihydrofolate + dTMP  (cytosol)
   Genes: 1116187.3.3480_20.peg

41. DTMP Kinase (DTMPK), EC 2.7.4.12, 2.7.4.13, 2.7.4.9
   ATP + dTMP -> ADP + dTDP  (cytosol)
   Genes: ECP030481611_RS08380

42. adenylate kinase (dTTP) (ADK10)
   AMP + dTTP <-> ADP + dTDP  (cytosol)
   Genes: 1116187.3.40_17.peg or 1116187.3.919_17.peg

43. Nucleoside-Diphosphate Kinase (ATP:dTDP) (NDPK4), EC 2.7.4.6
   ATP + dTDP <-> ADP + dTTP  (cytosol)
   Genes: ECP030481611_RS16085

44. Deoxyuridine Phosphorylase (DURIPP), EC 2.4.2.1, 2.4.2.2, 2.4.2.3, 2.4.2.4
   Deoxyuridine + phosphate <-> 2-Deoxy-D-ribose 1-phosphate + uracil  (cytosol)
   Genes: ECP030481611_RS26440

45. guanosine-5-triphosphate,3-diphosphate diphosphatase (GTPDPDP), EC 3.6.1.40
   Guanosine 3-diphosphate 5-triphosphate + H2O -> H+ + phosphate + Guanosine 3,5-bis(diphosphate)  (cytosol)
   Genes: ECP030481611_RS22685

46. guanosine-3,5-bis(diphosphate) 3-diphosphatase (PPGPPDP), EC 3.1.7.2
   H2O + Guanosine 3,5-bis(diphosphate) -> GDP + Diphosphate  (cytosol)
   Genes: ECP030481611_RS22005 or ECP030481611_RS17610

47. Inosine hydrolase (INSH), EC 3.2.2.8
   H2O + Inosine -> Hypoxanthine + D-ribose  (cytosol)
   Genes: ECP030481611_RS14390 or ECP030481611_RS26685

48. Nucleoside-Diphosphate Kinase (ATP:GDP) (NDPK1), EC 2.7.4.6
   ATP + GDP <-> ADP + GTP  (cytosol)
   Genes: ECP030481611_RS16085

49. 5-Nucleotidase (dAMP) (NTD6), EC 3.1.3.5, 3.1.3.89
   dAMP(2-) + H2O -> 2-deoxyadenosine + phosphate  (cytosol)
   Genes: ECP030481611_RS04790

50. Deoxyadenosine Deaminase (DADA), EC 3.5.4.4
   2-deoxyadenosine + H2O + H+ -> Deoxyinosine + Ammonium  (cytosol)
   Genes: ECP030481611_RS11145

51. 5-Nucleotidase (AMP) (NTD7), EC 3.1.3.5
   AMP + H2O -> Adenosine + phosphate  (cytosol)
   Genes: ECP030481611_RS04790

52. 5-Nucleotidase (dGMP) (NTD8), EC 3.1.3.5, 3.1.3.89
   dGMP + H2O -> Deoxyguanosine + phosphate  (cytosol)
   Genes: ECP030481611_RS04790

53. Ribonucleoside-Diphosphate Reductase (ADP) (RNDR1), EC 1.17.4.1
   ADP + Reduced thioredoxin -> dADP + H2O + Oxidized thioredoxin  (cytosol)
   Genes: ECP030481611_RS14750 or (ECP030481611_RS16765 and ECP030481611_RS16770 and ECP030481611_RS16775) or ECP030481611_RS14745

54. adenylate kinase (dATP) (ADK7)
   AMP + dATP <-> ADP + dADP  (cytosol)
   Genes: 1116187.3.40_17.peg or 1116187.3.919_17.peg

55. guanylate kinase (GMPdATP) (GK2), EC 2.7.4.8
   dATP + GMP <-> dADP + GDP  (cytosol)
   Genes: ECP030481611_RS24375 or ECP030481611_RS21995

56. Nucleoside-Diphosphate Kinase (ATP:dADP) (NDPK8), EC 2.7.4.6
   ATP + dADP <-> ADP + dATP  (cytosol)
   Genes: ECP030481611_RS16085

57. ATP:AMP Phosphotransferase Ec:2.7.4.11 (r0345)
   ATP + dAMP(2-) <-> ADP + dADP  (cytosol)
   Genes: ECP030481611_RS04760 or ECP030481611_RS00215

58. Ribonucleoside-Diphosphate Reductase (GDP) (RNDR2), EC 1.17.4.1
   GDP + Reduced thioredoxin -> dGDP + H2O + Oxidized thioredoxin  (cytosol)
   Genes: ECP030481611_RS14750 or (ECP030481611_RS16775 and ECP030481611_RS16770 and ECP030481611_RS16765) or ECP030481611_RS14745

59. Ribonucleoside-Diphosphate Reductase (UDP) (RNDR4), EC 1.17.4.1
   Reduced thioredoxin + UDP -> dUDP + H2O + Oxidized thioredoxin  (cytosol)
   Genes: ECP030481611_RS14750 or (ECP030481611_RS16765 and ECP030481611_RS16770 and ECP030481611_RS16775) or ECP030481611_RS14745

60. ribonucleoside-triphosphate reductase (ATP) (RNTR1), EC 1.17.4.2
   ATP + Reduced thioredoxin -> dATP + H2O + Oxidized thioredoxin  (cytosol)
   Genes: ECP030481611_RS25080

61. ribonucleoside-triphosphate reductase (GTP) (RNTR2), EC 1.17.4.2
   GTP + Reduced thioredoxin -> dGTP + H2O + Oxidized thioredoxin  (cytosol)
   Genes: ECP030481611_RS25080

62. Sulfate Adenylyltransferase (SADT), EC 2.7.7.4
   ATP + H+ + sulfate -> 5-adenylyl sulfate(2-) + Diphosphate  (cytosol)
   Genes: 1116187.3.3394_9.peg or 1116187.3.3395_10.peg

63. Adenylyl-Sulfate Kinase (ADSK), EC 2.7.1.25
   5-adenylyl sulfate(2-) + ATP -> ADP + H+ + Phosphoadenosine phosphosulfate  (cytosol)
   Genes: 1116187.3.3393.peg

64. Thymidine Kinase (ATP:Thymidine) (TMDK1), EC 2.7.1.145, 2.7.1.21
   ATP + Thymidine -> ADP + dTMP + H+  (cytosol)
   Genes: ECP030481611_RS09475

65. uridylate kinase (UMP) (URIDK1), EC 2.7.4.22
   ATP + UMP -> ADP + UDP  (cytosol)
   Genes: 1116187.3.566_15.peg

66. Adenylosuccinate Synthase (ADSS), EC 6.3.4.4
   L-aspartate + GTP + IMP -> N6-(1,2-Dicarboxyethyl)-AMP + GDP + 2 H+ + phosphate  (cytosol)
   Genes: 1116187.3.4853.peg

67. ITPcytidine 5-phosphotransferase (CYTDK3), EC 2.7.4.14
   Cytidine + ITP(3-) -> CMP + H+ + IDP(3-)  (cytosol)
   Genes: ECP030481611_RS07020

68. Nucleoside-Diphosphate Kinase (ATP:IDP) (NDPK9), EC 2.7.4.6
   ATP + IDP(3-) <-> ADP + ITP(3-)  (cytosol)
   Genes: ECP030481611_RS16085

69. Guanylate Kinase (GMP:ATP) (GK1), EC 2.7.4.8
   ATP + GMP <-> ADP + GDP  (cytosol)
   Genes: ECP030481611_RS21995 or ECP030481611_RS24375

70. GMP Reductase (GMPR), EC 1.7.1.7
   GMP + 2 H+ + NADPH -> IMP + NADP+ + Ammonium  (cytosol)
   Genes: 1116187.3.497.peg

71. IMP Dehydrogenase (IMPD), EC 1.1.1.205
   H2O + IMP + NAD+ -> H+ + NADH + Xanthosine 5-phosphate  (cytosol)
   Genes: 1116187.3.3123_19.peg

72. GMP Synthase (GMPS2), EC 6.3.5.2
   ATP + L-glutamine + H2O + Xanthosine 5-phosphate -> AMP + L-glutamate + GMP + 2 H+ + Diphosphate  (cytosol)
   Genes: 1116187.3.3124_17.peg

73. 5-Nucleotidase (GMP) (NTD9), EC 3.1.3.5
   GMP + H2O -> Guanosine + phosphate  (cytosol)
   Genes: ECP030481611_RS04790

74. Guanosine ribohydrolase (GNNUC), EC 3.2.2.1
   Guanosine + H2O -> Guanine + D-ribose  (cytosol)
   Genes: ECP030481611_RS14390 or ECP030481611_RS26685

75. guanosine kinase (GSNK), EC 2.7.1.73
   ATP + Guanosine -> ADP + GMP + H+  (cytosol)
   Genes: ECP030481611_RS04775

76. 5-Nucleotidase (XMP) (NTD10), EC 3.1.3.5
   H2O + Xanthosine 5-phosphate -> phosphate + xanthosine  (cytosol)
   Genes: ECP030481611_RS04790

77. Xanthosine hydrolase (XTSNH), EC 3.2.2.8
   H2O + xanthosine -> D-ribose + Xanthine  (cytosol)
   Genes: ECP030481611_RS14390 or ECP030481611_RS26685